Lactobacillus reuteri strain 114h (Tjmoutinho/Lactobacillus): Glyoxylate and dicarboxylate metabolism
Organism: Limosilactobacillus reuteri
4 reactions and 5 genes.
The model file names no subsystems; reactions are grouped by the subsystem or pathway that their identifiers have in BiGG, VMH, KEGG or MetaCyc, so a group may be only a fragment of its pathway.

reaction | equation | compartment | EC | gene rule | PMID
glycine synthase | NAD + Glycine + Tetrahydrofolate ⇌ NADH + CO2 + NH3 + 5-10-Methylenetetrahydrofolate | cytosol | 1.4.4.2, 1.8.1.4, 2.1.2.10 | 1598_._325_._peg_._377 or 1598_._325_._peg_._639 | -
2-oxoglutarate:glyoxylate succinaldehydetransferase (decarboxylating) | CO2 + 2-Hydroxy-3-oxoadipate ⇌ 2-Oxoglutarate + Glyoxalate + H+ | cytosol | 2.2.1.5 | 1598_._325_._peg_._1572 | -
hydroxypyruvate carboxy-lyase (glycolaldehyde-forming) | H+ + Hydroxypyruvate ⇌ CO2 + Glycolaldehyde | cytosol | 4.1.1.40 | 1598_._325_._peg_._1478 | -
glycolaldehyde:NAD+ oxidoreductase | H2O + NAD + Glycolaldehyde → NADH + 2 H+ + Glycolate | cytosol | 1.2.1.21 | 1598_._325_._peg_._93 | -

Genes: 1598_._325_._peg_._93, 1598_._325_._peg_._377, 1598_._325_._peg_._639, 1598_._325_._peg_._1572, 1598_._325_._peg_._1478